A KEGG organism pathway
Organism: Prochlorococcus marinus NATL1A (Prokaryotes > Bacteria > Cyanobacteriota > Prochlorococcus)
Derived from the reference map by orthology, which does not show that the pathway is active here.

Reaction sequence 1 (genes listed for only part of it)
1. Pyruvate => (R)-2-Methylmalate. Reaction R07399. No gene is listed for this step.
2. (R)-2-Methylmalate <=> 2-Methylmaleate. (R)-2-Methylmalate <=> 2-Methylmaleate + H2O (R03896, EC 4.2.1.35). Catalysed by 3-isopropylmalate/(R)-2-methylmalate dehydratase large subunit: leuC (NATL1_03341); 3-isopropylmalate/(R)-2-methylmalate dehydratase small subunit: leuD (NATL1_03331).
3. 2-Methylmaleate <=> D-erythro-3-Methylmalate. 2-Methylmaleate + H2O <=> D-erythro-3-Methylmalate (R03898, EC 4.2.1.35). Catalysed by 3-isopropylmalate/(R)-2-methylmalate dehydratase large subunit: leuC; 3-isopropylmalate/(R)-2-methylmalate dehydratase small subunit: leuD.
4. D-erythro-3-Methylmalate <=> 2-Oxobutanoate. 2-Oxobutanoate + CO2 + NADH + H+ <=> D-erythro-3-Methylmalate + NAD+ (R00994, EC 1.1.1.85). Catalysed by 3-isopropylmalate dehydrogenase: leuB (NATL1_08261).

Further reactions
  Pyruvate => (S)-2-Acetolactate. (S)-2-Acetolactate + CO2 <=> 2 Pyruvate (R00226, EC 2.2.1.6). Catalysed by acetolactate synthase I/II/III large subunit: ilvB (NATL1_05831); acetolactate synthase I/III small subunit: ilvN (NATL1_16041).

Compounds on the reference map, across all species
Pyruvate; Acetyl-CoA; L-Glutamate; 2-Oxoglutarate; Acetate; Glyoxylate; Propanoyl-CoA; 2-Oxobutanoate; cis-Aconitate; Itaconate; Itaconyl-CoA; 4-Methylene-L-glutamate; (R)-Acetoin; (3S)-Citramalyl-CoA; 4-Methylene-L-glutamine; Mesaconate; 2-Methylmaleate; trans-Aconitate; (R)-2-Methylmalate; (S)-2-Methylmalate; 2-Hydroxyglutarate; Propanoyl phosphate; L-threo-3-Methylaspartate; (S)-2-Acetolactate; L-erythro-3-Methylmalyl-CoA; 2-Methylfumaryl-CoA; L-threo-3-Methylmalate; Methyloxaloacetate; D-threo-3-Methylmalate; D-erythro-3-Methylmalate; Parapyruvate; 4-Hydroxy-4-methylglutamate; 4-Methylene-2-oxoglutarate; 4-Methyl-L-glutamate; 2-Hydroxyparaconate

Name of this pathway: C5-Branched dibasic acid metabolism - Prochlorococcus marinus NATL1A
KEGG pathway pme00660
Class: Metabolism > Carbohydrate metabolism

Related pathways
  Glycolysis / Gluconeogenesis; Citrate cycle (TCA cycle); Alanine, aspartate and glutamate metabolism; Valine, leucine and isoleucine biosynthesis; Pyruvate metabolism; Propanoate metabolism; Nicotinate and nicotinamide metabolism
